One subsystem of Path2Models BMID000000142468, a genome-scale metabolic model of Escherichia coli P12b: 15 reactions and 28 genes.
The model assigns no subsystems; reactions are grouped by the KEGG pathway of their KEGG reaction, so a group may be only a fragment of its pathway. Arrows are two-way because the pipeline did not curate directions.

1. L-ribulose-5-phosphate 4-epimerase, EC 5.1.3.4
   D-xylulose 5-phosphate(2-) ⇌ L-ribulose 5-phosphate(2-)  (intracellular)
   Genes: P12B_c0054 or P12B_c3712 or P12B_c4295 or MetaCyc_GI9X_54_MONOMER or MetaCyc_GI9X_3781_MONOMER or MetaCyc_GI9X_4395_MONOMER

2. L-ribulose-5-phosphate 3-epimerase, EC 5.-.-.-, 5.1.3.1, 5.1.3.22
   L-xylulose 5-phosphate(2-) ⇌ L-ribulose 5-phosphate(2-)  (intracellular)
   Genes: P12B_c3711 or P12B_c4294 or MetaCyc_GI9X_3780_MONOMER or MetaCyc_GI9X_4394_MONOMER

3. 3-Dehydro-L-gulonate:NADP+ 2-oxidoreductase, EC 1.1.1.130
   H(+) + NADPH + 2,3-diketogulonate ⇌ NADP(+) + 3-dehydro-L-gulonate  (intracellular)
   Genes: P12B_c3704

4. ATP:3-dehydro-L-gulonate 6-phosphotransferase, EC 2.7.1.53
   H(+) + 3-dehydro-L-gulonate 6-phosphate + ADP ⇌ ATP + 3-dehydro-L-gulonate  (intracellular)
   Genes: P12B_c3709 or MetaCyc_GI9X_3778_MONOMER

5. 3-Dehydro-L-gulonate:NAD+ 2-oxidoreductase, EC 1.1.1.130
   H(+) + NADH(2-) + 2,3-diketogulonate ⇌ 3-dehydro-L-gulonate + NAD(+)  (intracellular)
   Genes: P12B_c3704 or MetaCyc_GI9X_3773_MONOMER

6. UDP-glucose:NAD+ 6-oxidoreductase, EC 1.1.1.22
   H2O + UDP-D-glucose(2-) + 2 NAD(+) ⇌ 3 H(+) + 2 NADH(2-) + UDP-alpha-D-glucuronate(3-)  (intracellular)
   Genes: P12B_c2132 or MetaCyc_GI9X_2171_MONOMER

7. R07671, EC 2.7.1.69
   ascorbate + Protein N(pi)-phospho-L-histidine ⇌ Protein histidine + L-ascorbate-6-phosphate  (intracellular)
   Genes: P12B_c0119 or P12B_c4291 or P12B_c4292 or P12B_c4293

8. R07677, EC 3.1.1.-
   H2O + L-ascorbate-6-phosphate ⇌ H(+) + 3-dehydro-L-gulonate 6-phosphate  (intracellular)
   Genes: P12B_c4290

9. 3-dehydro-L-gulonate-6-phosphate carboxy-lyase, EC 4.1.1.85
   H(+) + 3-dehydro-L-gulonate 6-phosphate ⇌ L-xylulose 5-phosphate(2-) + CO(2)  (intracellular)
   Genes: P12B_c3710 or MetaCyc_GI9X_3779_MONOMER

10. R03277, EC 4.1.2.20
   pyruvate + 2-hydroxy-3-oxopropanoate ⇌ 2-dehydro-3-deoxy-D-glucarate(2-)  (intracellular)
   Genes: P12B_c3241 or MetaCyc_GI9X_3301_MONOMER

11. D-glucarate hydro-lyase, EC 4.2.1.40
   H2O + 2-dehydro-3-deoxy-D-glucarate(2-) ⇌ D-glucarate  (intracellular)
   Genes: P12B_c2885

12. D-Glucarate hydro-lyase, EC 4.2.1.40
   H2O + 5-dehydro-4-deoxy-D-glucarate(2-) ⇌ D-glucarate  (intracellular)
   Genes: P12B_c2885 or MetaCyc_GI9X_2939_MONOMER or MetaCyc_GI9X_2940_MONOMER

13. 5-Dehydro-4-deoxy-D-glucarate tartronate-semialdehyde-lyase, EC 4.1.2.20
   pyruvate + 2-hydroxy-3-oxopropanoate ⇌ 5-dehydro-4-deoxy-D-glucarate(2-)  (intracellular)
   Genes: P12B_c3241 or MetaCyc_GI9X_3301_MONOMER

14. galactarate hydro-lyase (5-dehydro-4-deoxy-D-glucarate-forming), EC 4.2.1.42
   H2O + 5-dehydro-4-deoxy-D-glucarate(2-) ⇌ D-galactarate  (intracellular)

15. R07674, EC 3.1.3.-
   H2O + L-galactose 1-phosphate(2-) ⇌ L-galactopyranose + phosphate  (intracellular)

Genes: P12B_c3710, MetaCyc_GI9X_3779_MONOMER, P12B_c3709, MetaCyc_GI9X_3778_MONOMER, P12B_c0054, P12B_c3712, P12B_c4295, MetaCyc_GI9X_54_MONOMER, MetaCyc_GI9X_3781_MONOMER, MetaCyc_GI9X_4395_MONOMER, P12B_c3711, P12B_c4294, MetaCyc_GI9X_3780_MONOMER, MetaCyc_GI9X_4394_MONOMER, P12B_c2132, MetaCyc_GI9X_2171_MONOMER, P12B_c3704, MetaCyc_GI9X_3773_MONOMER, P12B_c0119, P12B_c4291, P12B_c4292, P12B_c4293, P12B_c4290, P12B_c3241, MetaCyc_GI9X_3301_MONOMER, P12B_c2885, MetaCyc_GI9X_2939_MONOMER, MetaCyc_GI9X_2940_MONOMER

Subsystem: Ascorbate and aldarate metabolism